# Arabinogalactan biosynthesis - Mycobacterium - Mycolicibacterium neoaurum VKM Ac-1815D
KEGG pathway mne00572
Organism: Mycolicibacterium neoaurum VKM Ac-1815D (Prokaryotes > Bacteria > Actinomycetota > Mycolicibacterium)
Genes are placed on KEGG's reference pathway by orthology. The organism may not use every step.
Class: Metabolism > Glycan biosynthesis and metabolism

[Galactofuranan biosynthesis, decaprenyl phosphate + UDP-GlcNAc (+ dTDP-Rha/UDP-Galf) => GL-5 (module M00888, complete in this genome)]
Step 1: Decaprenol phosphate + UDP-N-acetyl-D-glucosamine => GlcNAc-pyrophosphoryldecaprenol. UDP-N-acetyl-D-glucosamine + Decaprenol phosphate <=> UMP + GlcNAc-pyrophosphoryldecaprenol (R12075, EC 2.7.8.35). Catalysed by UDP-GlcNAc:undecaprenyl-phosphate/decaprenyl-phosphate GlcNAc-1-phosphate transferase: D174_26875.
Step 2: GlcNAc-pyrophosphoryldecaprenol + dTDP-L-rhamnose => Rhamnosyl-N-acetyl-glucosaminyl-decaprenyl diphosphate. dTDP-L-rhamnose + GlcNAc-pyrophosphoryldecaprenol <=> dTDP + Rhamnosyl-N-acetyl-glucosaminyl-decaprenyl diphosphate (R12077, EC 2.4.1.289). Catalysed by N-acetylglucosaminyl-diphospho-decaprenol L-rhamnosyltransferase: D174_08405.
Step 3: Rhamnosyl-N-acetyl-glucosaminyl-decaprenyl diphosphate + UDP-alpha-D-galactofuranose => Glycolipid 3. UDP-alpha-D-galactofuranose + Rhamnosyl-N-acetyl-glucosaminyl-decaprenyl diphosphate <=> UDP + Glycolipid 3 (R12078, EC 2.4.1.287). Catalysed by rhamnopyranosyl-N-acetylglucosaminyl-diphospho-decaprenol beta-1,3/1,4-galactofuranosyltransferase: D174_00310.
Step 4: Glycolipid 3 => Glycolipid 4. UDP-alpha-D-galactofuranose + Glycolipid 3 <=> UDP + Glycolipid 4 (R12079, EC 2.4.1.287). Catalysed by rhamnopyranosyl-N-acetylglucosaminyl-diphospho-decaprenol beta-1,3/1,4-galactofuranosyltransferase: D174_00310.
Step 5: Glycolipid 4 => Glycolipid 5. UDP-alpha-D-galactofuranose + Glycolipid 4 <=> UDP + Glycolipid 5 (R12080, EC 2.4.1.288). Catalysed by galactofuranosylgalactofuranosylrhamnosyl-N-acetylglucosaminyl-diphospho-decaprenol beta-1,5/1,6-galactofuranosyltransferase: D174_00465.

[Further reactions]
* AGP + Trehalose monomycolate => mAGP. Trehalose monomycolate + AGP <=> alpha,alpha-Trehalose + mAGP (R13278, EC 2.3.1.-). Catalysed by diacylglycerol O-acyltransferase / trehalose O-mycolyltransferase / mycolyltransferase Ag85: D174_00440, D174_00445, D174_09585, D174_11475, D174_15260, D174_15615.

[Other genes on the map]
* D174_00360: arabinofuranosyltransferase [K13686; EC 2.4.2.46]
* D174_00450: membrane protein [K13687; EC 2.4.2.-]
* D174_12205: membrane protein [K16647; EC 2.4.2.47]
* D174_00380: arabinosyltransferase [K11385; EC 2.4.2.-]
* D174_00385: arabinosyltransferase [K11386; EC 2.4.2.-]
* D174_02995: membrane protein [K16648; EC 2.4.2.-]
* D174_08390: LytR family transcriptional regulator [K27775]

[Modules complete in this genome]
* Galactofuranan biosynthesis, decaprenyl phosphate + UDP-GlcNAc (+ dTDP-Rha/UDP-Galf) => GL-5 (M00888)
